Cardiolipin Biosynthesis CL(18:2(9Z,12Z)/20:5(5Z,8Z,11Z,14Z,17Z)/16:0/20:5(5Z,8Z,11Z,14Z,17Z)) (PW302064)

Organism: Mus musculus
Category: Metabolic
Propagated by homology from PW220016

Summary:
Cardiolipin (CL) is an important component of the inner mitochondrial membrane where it constitutes about 20% of the total lipid composition. It is essential for the optimal function of numerous enzymes that are involved in mitochondrial energy metabolism (Wikipedia). Cardiolipin biosynthesis occurs mainly in the mitochondria, but there also exists an alternative synthesis route for CDP-diacylglycerol that takes place in the endoplasmic reticulum. This second route may supplement this pathway. All membrane-localized enzymes are coloured dark green in the image. First, dihydroxyacetone phosphate (or glycerone phosphate) from glycolysis is used by the cytosolic enzyme glycerol-3-phosphate dehydrogenase [NAD(+)] to synthesize sn-glycerol 3-phosphate. Second, the mitochondrial outer membrane enzyme glycerol-3-phosphate acyltransferase esterifies an acyl-group to the sn-1 position of sn-glycerol 3-phosphate to form 1-acyl-sn-glycerol 3-phosphate (lysophosphatidic acid or LPA). Third, the enzyme 1-acyl-sn-glycerol-3-phosphate acyltransferase converts LPA into phosphatidic acid (PA or 1,2-diacyl-sn-glycerol 3-phosphate) by esterifying an acyl-group to the sn-2 position of the glycerol backbone. PA is then transferred to the inner mitochondrial membrane to continue cardiolipin synthesis. Fourth, magnesium-dependent phosphatidate cytidylyltransferase catalyzes the conversion of PA into CDP-diacylglycerol. Fifth, CDP-diacylglycerol--glycerol-3-phosphate 3-phosphatidyltransferase synthesizes phosphatidylglycerophosphate (PGP). Sixth, phosphatidylglycerophosphatase and protein-tyrosine phosphatase dephosphorylates PGP to form phosphatidylglycerol (PG). Last, cardiolipin synthase catalyzes the synthesis of cardiolipin by transferring a phosphatidyl group from a second CDP-diacylglycerol to PG. It requires a divalent metal cation cofactor.

Reactions among these elements:
1. Dihydroxyacetone phosphate + NADH => Glycerol 3-phosphate + NAD; catalyst: Glycerol-3-phosphate dehydrogenase [NAD(+)], cytoplasmic (Gpd1)
2. CDP-DG(18:2(9Z,12Z)/20:5(5Z,8Z,11Z,14Z,17Z)) + Glycerol 3-phosphate => PGP(18:2(9Z,12Z)/20:5(5Z,8Z,11Z,14Z,17Z)) + Cytidine monophosphate; catalyst: CDP-diacylglycerol--glycerol-3-phosphate 3-phosphatidyltransferase, mitochondrial
3. Linoleoyl-CoA + Glycerol 3-phosphate => Coenzyme A + LysoPA(18:2(9Z,12Z)/0:0); catalyst: Glycerol-3-phosphate acyltransferase (Gpam), glycerol-3-phosphate acyltransferase
4. LysoPA(18:2(9Z,12Z)/0:0) + Eicosapentaenoyl-CoA => Coenzyme A + PA(18:2(9Z,12Z)/20:5(5Z,8Z,11Z,14Z,17Z)); catalyst: 1-Acyl-sn-glycerol-3-phosphate acyltransferase epsilon

Proteins:
Glycerol-3-phosphate dehydrogenase [NAD(+)], cytoplasmic (Gpd1, P13707); Glycerol-3-phosphate dehydrogenase [NAD(+)], cytoplasmic (Gpd1, Q5DTS5); 1-Acyl-sn-glycerol-3-phosphate acyltransferase epsilon (Agpat5, Q9D1E8); 1-acyl-sn-glycerol-3-phosphate acyltransferase epsilon (Agpat5, Q8CGN6); Phosphatidate cytidylyltransferase 2 (Cds2, Q99L43); Phosphatidate cytidylyltransferase 2 (Cds2, Q6NSU1); CDP-diacylglycerol--glycerol-3-phosphate 3-phosphatidyltransferase, mitochondrial (Pgs1, Q8BHF7); CDP-diacylglycerol--glycerol-3-phosphate 3-phosphatidyltransferase, mitochondrial (Pgs1, Q8R4R7); Phosphatidylglycerophosphatase and protein-tyrosine phosphatase 1 (Ptpmt1, Q66GT5); Phosphatidylglycerophosphatase and protein-tyrosine phosphatase 1 (Ptpmt1, Q9D622); Glycerol-3-phosphate acyltransferase; Cardiolipin synthase

Genes in the diagram:
Gpam, Crls1

Metabolites:
CDP-DG(16:0/20:5(5Z,8Z,11Z,14Z,17Z)); CDP-DG(18:2(9Z,12Z)/20:5(5Z,8Z,11Z,14Z,17Z)); Coenzyme A; Cytidine monophosphate; Cytidine triphosphate; Dihydroxyacetone phosphate; Eicosapentaenoyl-CoA; Glycerol 3-phosphate; Hydrogen Ion; Linoleoyl-CoA; LysoPA(18:2(9Z,12Z)/0:0); NAD; NADH; PA(18:2(9Z,12Z)/20:5(5Z,8Z,11Z,14Z,17Z)); PG(16:0/16:0); PGP(18:2(9Z,12Z)/20:5(5Z,8Z,11Z,14Z,17Z)); Phosphate; Pyrophosphate; Water